One subsystem of Clostridium_beijerincki_beijerinckii_NCIMB_8052_SEED_model (yw595/SEED), a genome-scale metabolic model of Clostridium beijerinckii NCIMB 8052: 3 reactions and 118 genes.

1. Protein biosynthesis
   => Protein biosynthesis  (cytosol)
   Genes: (peg.105 and peg.146 and peg.147 and peg.1554 and peg.1555 and peg.1557 and peg.1558 and peg.399 and peg.76 and peg.291 and peg.792 and peg.4508 and peg.1180 and peg.832 and peg.2384 and peg.1530 and peg.1531 and peg.98 and peg.1138 and peg.5020 and peg.1147 and peg.1159 and peg.1419 and peg.5000 and peg.5002 and peg.46 and peg.55 and peg.130 and peg.131 and peg.176 and peg.177 and peg.178 and peg.179 and peg.181 and peg.1096 and peg.141 and peg.142 and peg.143 and peg.1415 and peg.1763 and peg.186 and peg.187 and peg.1199 and peg.815 and peg.4997 and peg.1172 and peg.1013 and peg.1168 and peg.137 and peg.150 and peg.151 and peg.152 and peg.153 and peg.154 and peg.155 and peg.156 and peg.157 and peg.158 and peg.159 and peg.160 and peg.161 and peg.162 and peg.163 and peg.164 and peg.165 and peg.166 and peg.167 and peg.168 and peg.169 and peg.170 and peg.506 and peg.508) or (peg.3522 and peg.146 and peg.147 and peg.1554 and peg.1555 and peg.1557 and peg.1558 and peg.399 and peg.76 and peg.291 and peg.792 and peg.4508 and peg.1180 and peg.832 and peg.2384 and peg.1530 and peg.1531 and peg.98 and peg.1138 and peg.5020 and peg.1147 and peg.1159 and peg.1419 and peg.5000 and peg.5002 and peg.46 and peg.55 and peg.130 and peg.131 and peg.176 and peg.177 and peg.178 and peg.179 and peg.181 and peg.1096 and peg.141 and peg.142 and peg.143 and peg.1415 and peg.1763 and peg.186 and peg.187 and peg.1199 and peg.815 and peg.4997 and peg.1172 and peg.1013 and peg.1168 and peg.137 and peg.150 and peg.151 and peg.152 and peg.153 and peg.154 and peg.155 and peg.156 and peg.157 and peg.158 and peg.159 and peg.160 and peg.161 and peg.162 and peg.163 and peg.164 and peg.165 and peg.166 and peg.167 and peg.168 and peg.169 and peg.170 and peg.506 and peg.508) or (peg.105 and peg.146 and peg.147 and peg.1554 and peg.1555 and peg.1557 and peg.1558 and peg.399 and peg.76 and peg.3146 and peg.792 and peg.4508 and peg.1180 and peg.832 and peg.2384 and peg.1530 and peg.1531 and peg.98 and peg.1138 and peg.5020 and peg.1147 and peg.1159 and peg.1419 and peg.5000 and peg.5002 and peg.46 and peg.55 and peg.130 and peg.131 and peg.176 and peg.177 and peg.178 and peg.179 and peg.181 and peg.1096 and peg.141 and peg.142 and peg.143 and peg.1415 and peg.1763 and peg.186 and peg.187 and peg.1199 and peg.815 and peg.4997 and peg.1172 and peg.1013 and peg.1168 and peg.137 and peg.150 and peg.151 and peg.152 and peg.153 and peg.154 and peg.155 and peg.156 and peg.157 and peg.158 and peg.159 and peg.160 and peg.161 and peg.162 and peg.163 and peg.164 and peg.165 and peg.166 and peg.167 and peg.168 and peg.169 and peg.170 and peg.506 and peg.508) or (peg.3522 and peg.146 and peg.147 and peg.1554 and peg.1555 and peg.1557 and peg.1558 and peg.399 and peg.76 and peg.3146 and peg.792 and peg.4508 and peg.1180 and peg.832 and peg.2384 and peg.1530 and peg.1531 and peg.98 and peg.1138 and peg.5020 and peg.1147 and peg.1159 and peg.1419 and peg.5000 and peg.5002 and peg.46 and peg.55 and peg.130 and peg.131 and peg.176 and peg.177 and peg.178 and peg.179 and peg.181 and peg.1096 and peg.141 and peg.142 and peg.143 and peg.1415 and peg.1763 and peg.186 and peg.187 and peg.1199 and peg.815 and peg.4997 and peg.1172 and peg.1013 and peg.1168 and peg.137 and peg.150 and peg.151 and peg.152 and peg.153 and peg.154 and peg.155 and peg.156 and peg.157 and peg.158 and peg.159 and peg.160 and peg.161 and peg.162 and peg.163 and peg.164 and peg.165 and peg.166 and peg.167 and peg.168 and peg.169 and peg.170 and peg.506 and peg.508) or (peg.105 and peg.146 and peg.147 and peg.1554 and peg.1555 and peg.1557 and peg.1558 and peg.399 and peg.76 and peg.291 and peg.792 and peg.4508 and peg.1180 and peg.2637 and peg.2384 and peg.1530 and peg.1531 and peg.98 and peg.1138 and peg.5020 and peg.1147 and peg.1159 and peg.1419 and peg.5000 and peg.5002 and peg.46 and peg.55 and peg.130 and peg.131 and peg.176 and peg.177 and peg.178 and peg.179 and peg.181 and peg.1096 and peg.141 and peg.142 and peg.143 and peg.1415 and peg.1763 and peg.186 and peg.187 and peg.1199 and peg.815 and peg.4997 and peg.1172 and peg.1013 and peg.1168 and peg.137 and peg.150 and peg.151 and peg.152 and peg.153 and peg.154 and peg.155 and peg.156 and peg.157 and peg.158 and peg.159 and peg.160 and peg.161 and peg.162 and peg.163 and peg.164 and peg.165 and peg.166 and peg.167 and peg.168 and peg.169 and peg.170 and peg.506 and peg.508) or (peg.3522 and peg.146 and peg.147 and peg.1554 and peg.1555 and peg.1557 and peg.1558 and peg.399 and peg.76 and peg.291 and peg.792 and peg.4508 and peg.1180 and peg.2637 and peg.2384 and peg.1530 and peg.1531 and peg.98 and peg.1138 and peg.5020 and peg.1147 and peg.1159 and peg.1419 and peg.5000 and peg.5002 and peg.46 and peg.55 and peg.130 and peg.131 and peg.176 and peg.177 and peg.178 and peg.179 and peg.181 and peg.1096 and peg.141 and peg.142 and peg.143 and peg.1415 and peg.1763 and peg.186 and peg.187 and peg.1199 and peg.815 and peg.4997 and peg.1172 and peg.1013 and peg.1168 and peg.137 and peg.150 and peg.151 and peg.152 and peg.153 and peg.154 and peg.155 and peg.156 and peg.157 and peg.158 and peg.159 and peg.160 and peg.161 and peg.162 and peg.163 and peg.164 and peg.165 and peg.166 and peg.167 and peg.168 and peg.169 and peg.170 and peg.506 and peg.508) or (peg.105 and peg.146 and peg.147 and peg.1554 and peg.1555 and peg.1557 and peg.1558 and peg.399 and peg.76 and peg.3146 and peg.792 and peg.4508 and peg.1180 and peg.2637 and peg.2384 and peg.1530 and peg.1531 and peg.98 and peg.1138 and peg.5020 and peg.1147 and peg.1159 and peg.1419 and peg.5000 and peg.5002 and peg.46 and peg.55 and peg.130 and peg.131 and peg.176 and peg.177 and peg.178 and peg.179 and peg.181 and peg.1096 and peg.141 and peg.142 and peg.143 and peg.1415 and peg.1763 and peg.186 and peg.187 and peg.1199 and peg.815 and peg.4997 and peg.1172 and peg.1013 and peg.1168 and peg.137 and peg.150 and peg.151 and peg.152 and peg.153 and peg.154 and peg.155 and peg.156 and peg.157 and peg.158 and peg.159 and peg.160 and peg.161 and peg.162 and peg.163 and peg.164 and peg.165 and peg.166 and peg.167 and peg.168 and peg.169 and peg.170 and peg.506 and peg.508) or (peg.3522 and peg.146 and peg.147 and peg.1554 and peg.1555 and peg.1557 and peg.1558 and peg.399 and peg.76 and peg.3146 and peg.792 and peg.4508 and peg.1180 and peg.2637 and peg.2384 and peg.1530 and peg.1531 and peg.98 and peg.1138 and peg.5020 and peg.1147 and peg.1159 and peg.1419 and peg.5000 and peg.5002 and peg.46 and peg.55 and peg.130 and peg.131 and peg.176 and peg.177 and peg.178 and peg.179 and peg.181 and peg.1096 and peg.141 and peg.142 and peg.143 and peg.1415 and peg.1763 and peg.186 and peg.187 and peg.1199 and peg.815 and peg.4997 and peg.1172 and peg.1013 and peg.1168 and peg.137 and peg.150 and peg.151 and peg.152 and peg.153 and peg.154 and peg.155 and peg.156 and peg.157 and peg.158 and peg.159 and peg.160 and peg.161 and peg.162 and peg.163 and peg.164 and peg.165 and peg.166 and peg.167 and peg.168 and peg.169 and peg.170 and peg.506 and peg.508) or (peg.105 and peg.146 and peg.147 and peg.1554 and peg.1555 and peg.1557 and peg.1558 and peg.399 and peg.76 and peg.291 and peg.792 and peg.4508 and peg.1180 and peg.832 and peg.4533 and peg.1530 and peg.1531 and peg.98 and peg.1138 and peg.5020 and peg.1147 and peg.1159 and peg.1419 and peg.5000 and peg.5002 and peg.46 and peg.55 and peg.130 and peg.131 and peg.176 and peg.177 and peg.178 and peg.179 and peg.181 and peg.1096 and peg.141 and peg.142 and peg.143 and peg.1415 and peg.1763 and peg.186 and peg.187 and peg.1199 and peg.815 and peg.4997 and peg.1172 and peg.1013 and peg.1168 and peg.137 and peg.150 and peg.151 and peg.152 and peg.153 and peg.154 and peg.155 and peg.156 and peg.157 and peg.158 and peg.159 and peg.160 and peg.161 and peg.162 and peg.163 and peg.164 and peg.165 and peg.166 and peg.167 and peg.168 and peg.169 and peg.170 and peg.506 and peg.508) or (peg.3522 and peg.146 and peg.147 and peg.1554 and peg.1555 and peg.1557 and peg.1558 and peg.399 and peg.76 and peg.291 and peg.792 and peg.4508 and peg.1180 and peg.832 and peg.4533 and peg.1530 and peg.1531 and peg.98 and peg.1138 and peg.5020 and peg.1147 and peg.1159 and peg.1419 and peg.5000 and peg.5002 and peg.46 and peg.55 and peg.130 and peg.131 and peg.176 and peg.177 and peg.178 and peg.179 and peg.181 and peg.1096 and peg.141 and peg.142 and peg.143 and peg.1415 and peg.1763 and peg.186 and peg.187 and peg.1199 and peg.815 and peg.4997 and peg.1172 and peg.1013 and peg.1168 and peg.137 and peg.150 and peg.151 and peg.152 and peg.153 and peg.154 and peg.155 and peg.156 and peg.157 and peg.158 and peg.159 and peg.160 and peg.161 and peg.162 and peg.163 and peg.164 and peg.165 and peg.166 and peg.167 and peg.168 and peg.169 and peg.170 and peg.506 and peg.508) or (peg.105 and peg.146 and peg.147 and peg.1554 and peg.1555 and peg.1557 and peg.1558 and peg.399 and peg.76 and peg.3146 and peg.792 and peg.4508 and peg.1180 and peg.832 and peg.4533 and peg.1530 and peg.1531 and peg.98 and peg.1138 and peg.5020 and peg.1147 and peg.1159 and peg.1419 and peg.5000 and peg.5002 and peg.46 and peg.55 and peg.130 and peg.131 and peg.176 and peg.177 and peg.178 and peg.179 and peg.181 and peg.1096 and peg.141 and peg.142 and peg.143 and peg.1415 and peg.1763 and peg.186 and peg.187 and peg.1199 and peg.815 and peg.4997 and peg.1172 and peg.1013 and peg.1168 and peg.137 and peg.150 and peg.151 and peg.152 and peg.153 and peg.154 and peg.155 and peg.156 and peg.157 and peg.158 and peg.159 and peg.160 and peg.161 and peg.162 and peg.163 and peg.164 and peg.165 and peg.166 and peg.167 and peg.168 and peg.169 and peg.170 and peg.506 and peg.508) or (peg.3522 and peg.146 and peg.147 and peg.1554 and peg.1555 and peg.1557 and peg.1558 and peg.399 and peg.76 and peg.3146 and peg.792 and peg.4508 and peg.1180 and peg.832 and peg.4533 and peg.1530 and peg.1531 and peg.98 and peg.1138 and peg.5020 and peg.1147 and peg.1159 and peg.1419 and peg.5000 and peg.5002 and peg.46 and peg.55 and peg.130 and peg.131 and peg.176 and peg.177 and peg.178 and peg.179 and peg.181 and peg.1096 and peg.141 and peg.142 and peg.143 and peg.1415 and peg.1763 and peg.186 and peg.187 and peg.1199 and peg.815 and peg.4997 and peg.1172 and peg.1013 and peg.1168 and peg.137 and peg.150 and peg.151 and peg.152 and peg.153 and peg.154 and peg.155 and peg.156 and peg.157 and peg.158 and peg.159 and peg.160 and peg.161 and peg.162 and peg.163 and peg.164 and peg.165 and peg.166 and peg.167 and peg.168 and peg.169 and peg.170 and peg.506 and peg.508) or (peg.105 and peg.146 and peg.147 and peg.1554 and peg.1555 and peg.1557 and peg.1558 and peg.399 and peg.76 and peg.291 and peg.792 and peg.4508 and peg.1180 and peg.2637 and peg.4533 and peg.1530 and peg.1531 and peg.98 and peg.1138 and peg.5020 and peg.1147 and peg.1159 and peg.1419 and peg.5000 and peg.5002 and peg.46 and peg.55 and peg.130 and peg.131 and peg.176 and peg.177 and peg.178 and peg.179 and peg.181 and peg.1096 and peg.141 and peg.142 and peg.143 and peg.1415 and peg.1763 and peg.186 and peg.187 and peg.1199 and peg.815 and peg.4997 and peg.1172 and peg.1013 and peg.1168 and peg.137 and peg.150 and peg.151 and peg.152 and peg.153 and peg.154 and peg.155 and peg.156 and peg.157 and peg.158 and peg.159 and peg.160 and peg.161 and peg.162 and peg.163 and peg.164 and peg.165 and peg.166 and peg.167 and peg.168 and peg.169 and peg.170 and peg.506 and peg.508) or (peg.3522 and peg.146 and peg.147 and peg.1554 and peg.1555 and peg.1557 and peg.1558 and peg.399 and peg.76 and peg.291 and peg.792 and peg.4508 and peg.1180 and peg.2637 and peg.4533 and peg.1530 and peg.1531 and peg.98 and peg.1138 and peg.5020 and peg.1147 and peg.1159 and peg.1419 and peg.5000 and peg.5002 and peg.46 and peg.55 and peg.130 and peg.131 and peg.176 and peg.177 and peg.178 and peg.179 and peg.181 and peg.1096 and peg.141 and peg.142 and peg.143 and peg.1415 and peg.1763 and peg.186 and peg.187 and peg.1199 and peg.815 and peg.4997 and peg.1172 and peg.1013 and peg.1168 and peg.137 and peg.150 and peg.151 and peg.152 and peg.153 and peg.154 and peg.155 and peg.156 and peg.157 and peg.158 and peg.159 and peg.160 and peg.161 and peg.162 and peg.163 and peg.164 and peg.165 and peg.166 and peg.167 and peg.168 and peg.169 and peg.170 and peg.506 and peg.508) or (peg.105 and peg.146 and peg.147 and peg.1554 and peg.1555 and peg.1557 and peg.1558 and peg.399 and peg.76 and peg.3146 and peg.792 and peg.4508 and peg.1180 and peg.2637 and peg.4533 and peg.1530 and peg.1531 and peg.98 and peg.1138 and peg.5020 and peg.1147 and peg.1159 and peg.1419 and peg.5000 and peg.5002 and peg.46 and peg.55 and peg.130 and peg.131 and peg.176 and peg.177 and peg.178 and peg.179 and peg.181 and peg.1096 and peg.141 and peg.142 and peg.143 and peg.1415 and peg.1763 and peg.186 and peg.187 and peg.1199 and peg.815 and peg.4997 and peg.1172 and peg.1013 and peg.1168 and peg.137 and peg.150 and peg.151 and peg.152 and peg.153 and peg.154 and peg.155 and peg.156 and peg.157 and peg.158 and peg.159 and peg.160 and peg.161 and peg.162 and peg.163 and peg.164 and peg.165 and peg.166 and peg.167 and peg.168 and peg.169 and peg.170 and peg.506 and peg.508) or (peg.3522 and peg.146 and peg.147 and peg.1554 and peg.1555 and peg.1557 and peg.1558 and peg.399 and peg.76 and peg.3146 and peg.792 and peg.4508 and peg.1180 and peg.2637 and peg.4533 and peg.1530 and peg.1531 and peg.98 and peg.1138 and peg.5020 and peg.1147 and peg.1159 and peg.1419 and peg.5000 and peg.5002 and peg.46 and peg.55 and peg.130 and peg.131 and peg.176 and peg.177 and peg.178 and peg.179 and peg.181 and peg.1096 and peg.141 and peg.142 and peg.143 and peg.1415 and peg.1763 and peg.186 and peg.187 and peg.1199 and peg.815 and peg.4997 and peg.1172 and peg.1013 and peg.1168 and peg.137 and peg.150 and peg.151 and peg.152 and peg.153 and peg.154 and peg.155 and peg.156 and peg.157 and peg.158 and peg.159 and peg.160 and peg.161 and peg.162 and peg.163 and peg.164 and peg.165 and peg.166 and peg.167 and peg.168 and peg.169 and peg.170 and peg.506 and peg.508) or (peg.105 and peg.146 and peg.147 and peg.1554 and peg.1555 and peg.1557 and peg.1558 and peg.399 and peg.76 and peg.291 and peg.792 and peg.4508 and peg.1180 and peg.832 and peg.2384 and peg.2103 and peg.2104 and peg.2105 and peg.2106 and peg.98 and peg.1138 and peg.5020 and peg.1147 and peg.1159 and peg.1419 and peg.5000 and peg.5002 and peg.46 and peg.55 and peg.130 and peg.131 and peg.176 and peg.177 and peg.178 and peg.179 and peg.181 and peg.1096 and peg.141 and peg.142 and peg.143 and peg.1415 and peg.1763 and peg.186 and peg.187 and peg.1199 and peg.815 and peg.4997 and peg.1172 and peg.1013 and peg.1168 and peg.137 and peg.150 and peg.151 and peg.152 and peg.153 and peg.154 and peg.155 and peg.156 and peg.157 and peg.158 and peg.159 and peg.160 and peg.161 and peg.162 and peg.163 and peg.164 and peg.165 and peg.166 and peg.167 and peg.168 and peg.169 and peg.170 and peg.506 and peg.508) or (peg.3522 and peg.146 and peg.147 and peg.1554 and peg.1555 and peg.1557 and peg.1558 and peg.399 and peg.76 and peg.291 and peg.792 and peg.4508 and peg.1180 and peg.832 and peg.2384 and peg.2103 and peg.2104 and peg.2105 and peg.2106 and peg.98 and peg.1138 and peg.5020 and peg.1147 and peg.1159 and peg.1419 and peg.5000 and peg.5002 and peg.46 and peg.55 and peg.130 and peg.131 and peg.176 and peg.177 and peg.178 and peg.179 and peg.181 and peg.1096 and peg.141 and peg.142 and peg.143 and peg.1415 and peg.1763 and peg.186 and peg.187 and peg.1199 and peg.815 and peg.4997 and peg.1172 and peg.1013 and peg.1168 and peg.137 and peg.150 and peg.151 and peg.152 and peg.153 and peg.154 and peg.155 and peg.156 and peg.157 and peg.158 and peg.159 and peg.160 and peg.161 and peg.162 and peg.163 and peg.164 and peg.165 and peg.166 and peg.167 and peg.168 and peg.169 and peg.170 and peg.506 and peg.508) or (peg.105 and peg.146 and peg.147 and peg.1554 and peg.1555 and peg.1557 and peg.1558 and peg.399 and peg.76 and peg.3146 and peg.792 and peg.4508 and peg.1180 and peg.832 and peg.2384 and peg.2103 and peg.2104 and peg.2105 and peg.2106 and peg.98 and peg.1138 and peg.5020 and peg.1147 and peg.1159 and peg.1419 and peg.5000 and peg.5002 and peg.46 and peg.55 and peg.130 and peg.131 and peg.176 and peg.177 and peg.178 and peg.179 and peg.181 and peg.1096 and peg.141 and peg.142 and peg.143 and peg.1415 and peg.1763 and peg.186 and peg.187 and peg.1199 and peg.815 and peg.4997 and peg.1172 and peg.1013 and peg.1168 and peg.137 and peg.150 and peg.151 and peg.152 and peg.153 and peg.154 and peg.155 and peg.156 and peg.157 and peg.158 and peg.159 and peg.160 and peg.161 and peg.162 and peg.163 and peg.164 and peg.165 and peg.166 and peg.167 and peg.168 and peg.169 and peg.170 and peg.506 and peg.508) or (peg.3522 and peg.146 and peg.147 and peg.1554 and peg.1555 and peg.1557 and peg.1558 and peg.399 and peg.76 and peg.3146 and peg.792 and peg.4508 and peg.1180 and peg.832 and peg.2384 and peg.2103 and peg.2104 and peg.2105 and peg.2106 and peg.98 and peg.1138 and peg.5020 and peg.1147 and peg.1159 and peg.1419 and peg.5000 and peg.5002 and peg.46 and peg.55 and peg.130 and peg.131 and peg.176 and peg.177 and peg.178 and peg.179 and peg.181 and peg.1096 and peg.141 and peg.142 and peg.143 and peg.1415 and peg.1763 and peg.186 and peg.187 and peg.1199 and peg.815 and peg.4997 and peg.1172 and peg.1013 and peg.1168 and peg.137 and peg.150 and peg.151 and peg.152 and peg.153 and peg.154 and peg.155 and peg.156 and peg.157 and peg.158 and peg.159 and peg.160 and peg.161 and peg.162 and peg.163 and peg.164 and peg.165 and peg.166 and peg.167 and peg.168 and peg.169 and peg.170 and peg.506 and peg.508) or (peg.105 and peg.146 and peg.147 and peg.1554 and peg.1555 and peg.1557 and peg.1558 and peg.399 and peg.76 and peg.291 and peg.792 and peg.4508 and peg.1180 and peg.2637 and peg.2384 and peg.2103 and peg.2104 and peg.2105 and peg.2106 and peg.98 and peg.1138 and peg.5020 and peg.1147 and peg.1159 and peg.1419 and peg.5000 and peg.5002 and peg.46 and peg.55 and peg.130 and peg.131 and peg.176 and peg.177 and peg.178 and peg.179 and peg.181 and peg.1096 and peg.141 and peg.142 and peg.143 and peg.1415 and peg.1763 and peg.186 and peg.187 and peg.1199 and peg.815 and peg.4997 and peg.1172 and peg.1013 and peg.1168 and peg.137 and peg.150 and peg.151 and peg.152 and peg.153 and peg.154 and peg.155 and peg.156 and peg.157 and peg.158 and peg.159 and peg.160 and peg.161 and peg.162 and peg.163 and peg.164 and peg.165 and peg.166 and peg.167 and peg.168 and peg.169 and peg.170 and peg.506 and peg.508) or (peg.3522 and peg.146 and peg.147 and peg.1554 and peg.1555 and peg.1557 and peg.1558 and peg.399 and peg.76 and peg.291 and peg.792 and peg.4508 and peg.1180 and peg.2637 and peg.2384 and peg.2103 and peg.2104 and peg.2105 and peg.2106 and peg.98 and peg.1138 and peg.5020 and peg.1147 and peg.1159 and peg.1419 and peg.5000 and peg.5002 and peg.46 and peg.55 and peg.130 and peg.131 and peg.176 and peg.177 and peg.178 and peg.179 and peg.181 and peg.1096 and peg.141 and peg.142 and peg.143 and peg.1415 and peg.1763 and peg.186 and peg.187 and peg.1199 and peg.815 and peg.4997 and peg.1172 and peg.1013 and peg.1168 and peg.137 and peg.150 and peg.151 and peg.152 and peg.153 and peg.154 and peg.155 and peg.156 and peg.157 and peg.158 and peg.159 and peg.160 and peg.161 and peg.162 and peg.163 and peg.164 and peg.165 and peg.166 and peg.167 and peg.168 and peg.169 and peg.170 and peg.506 and peg.508) or (peg.105 and peg.146 and peg.147 and peg.1554 and peg.1555 and peg.1557 and peg.1558 and peg.399 and peg.76 and peg.3146 and peg.792 and peg.4508 and peg.1180 and peg.2637 and peg.2384 and peg.2103 and peg.2104 and peg.2105 and peg.2106 and peg.98 and peg.1138 and peg.5020 and peg.1147 and peg.1159 and peg.1419 and peg.5000 and peg.5002 and peg.46 and peg.55 and peg.130 and peg.131 and peg.176 and peg.177 and peg.178 and peg.179 and peg.181 and peg.1096 and peg.141 and peg.142 and peg.143 and peg.1415 and peg.1763 and peg.186 and peg.187 and peg.1199 and peg.815 and peg.4997 and peg.1172 and peg.1013 and peg.1168 and peg.137 and peg.150 and peg.151 and peg.152 and peg.153 and peg.154 and peg.155 and peg.156 and peg.157 and peg.158 and peg.159 and peg.160 and peg.161 and peg.162 and peg.163 and peg.164 and peg.165 and peg.166 and peg.167 and peg.168 and peg.169 and peg.170 and peg.506 and peg.508) or (peg.3522 and peg.146 and peg.147 and peg.1554 and peg.1555 and peg.1557 and peg.1558 and peg.399 and peg.76 and peg.3146 and peg.792 and peg.4508 and peg.1180 and peg.2637 and peg.2384 and peg.2103 and peg.2104 and peg.2105 and peg.2106 and peg.98 and peg.1138 and peg.5020 and peg.1147 and peg.1159 and peg.1419 and peg.5000 and peg.5002 and peg.46 and peg.55 and peg.130 and peg.131 and peg.176 and peg.177 and peg.178 and peg.179 and peg.181 and peg.1096 and peg.141 and peg.142 and peg.143 and peg.1415 and peg.1763 and peg.186 and peg.187 and peg.1199 and peg.815 and peg.4997 and peg.1172 and peg.1013 and peg.1168 and peg.137 and peg.150 and peg.151 and peg.152 and peg.153 and peg.154 and peg.155 and peg.156 and peg.157 and peg.158 and peg.159 and peg.160 and peg.161 and peg.162 and peg.163 and peg.164 and peg.165 and peg.166 and peg.167 and peg.168 and peg.169 and peg.170 and peg.506 and peg.508) or (peg.105 and peg.146 and peg.147 and peg.1554 and peg.1555 and peg.1557 and peg.1558 and peg.399 and peg.76 and peg.291 and peg.792 and peg.4508 and peg.1180 and peg.832 and peg.4533 and peg.2103 and peg.2104 and peg.2105 and peg.2106 and peg.98 and peg.1138 and peg.5020 and peg.1147 and peg.1159 and peg.1419 and peg.5000 and peg.5002 and peg.46 and peg.55 and peg.130 and peg.131 and peg.176 and peg.177 and peg.178 and peg.179 and peg.181 and peg.1096 and peg.141 and peg.142 and peg.143 and peg.1415 and peg.1763 and peg.186 and peg.187 and peg.1199 and peg.815 and peg.4997 and peg.1172 and peg.1013 and peg.1168 and peg.137 and peg.150 and peg.151 and peg.152 and peg.153 and peg.154 and peg.155 and peg.156 and peg.157 and peg.158 and peg.159 and peg.160 and peg.161 and peg.162 and peg.163 and peg.164 and peg.165 and peg.166 and peg.167 and peg.168 and peg.169 and peg.170 and peg.506 and peg.508) or (peg.3522 and peg.146 and peg.147 and peg.1554 and peg.1555 and peg.1557 and peg.1558 and peg.399 and peg.76 and peg.291 and peg.792 and peg.4508 and peg.1180 and peg.832 and peg.4533 and peg.2103 and peg.2104 and peg.2105 and peg.2106 and peg.98 and peg.1138 and peg.5020 and peg.1147 and peg.1159 and peg.1419 and peg.5000 and peg.5002 and peg.46 and peg.55 and peg.130 and peg.131 and peg.176 and peg.177 and peg.178 and peg.179 and peg.181 and peg.1096 and peg.141 and peg.142 and peg.143 and peg.1415 and peg.1763 and peg.186 and peg.187 and peg.1199 and peg.815 and peg.4997 and peg.1172 and peg.1013 and peg.1168 and peg.137 and peg.150 and peg.151 and peg.152 and peg.153 and peg.154 and peg.155 and peg.156 and peg.157 and peg.158 and peg.159 and peg.160 and peg.161 and peg.162 and peg.163 and peg.164 and peg.165 and peg.166 and peg.167 and peg.168 and peg.169 and peg.170 and peg.506 and peg.508) or (peg.105 and peg.146 and peg.147 and peg.1554 and peg.1555 and peg.1557 and peg.1558 and peg.399 and peg.76 and peg.3146 and peg.792 and peg.4508 and peg.1180 and peg.832 and peg.4533 and peg.2103 and peg.2104 and peg.2105 and peg.2106 and peg.98 and peg.1138 and peg.5020 and peg.1147 and peg.1159 and peg.1419 and peg.5000 and peg.5002 and peg.46 and peg.55 and peg.130 and peg.131 and peg.176 and peg.177 and peg.178 and peg.179 and peg.181 and peg.1096 and peg.141 and peg.142 and peg.143 and peg.1415 and peg.1763 and peg.186 and peg.187 and peg.1199 and peg.815 and peg.4997 and peg.1172 and peg.1013 and peg.1168 and peg.137 and peg.150 and peg.151 and peg.152 and peg.153 and peg.154 and peg.155 and peg.156 and peg.157 and peg.158 and peg.159 and peg.160 and peg.161 and peg.162 and peg.163 and peg.164 and peg.165 and peg.166 and peg.167 and peg.168 and peg.169 and peg.170 and peg.506 and peg.508) or (peg.3522 and peg.146 and peg.147 and peg.1554 and peg.1555 and peg.1557 and peg.1558 and peg.399 and peg.76 and peg.3146 and peg.792 and peg.4508 and peg.1180 and peg.832 and peg.4533 and peg.2103 and peg.2104 and peg.2105 and peg.2106 and peg.98 and peg.1138 and peg.5020 and peg.1147 and peg.1159 and peg.1419 and peg.5000 and peg.5002 and peg.46 and peg.55 and peg.130 and peg.131 and peg.176 and peg.177 and peg.178 and peg.179 and peg.181 and peg.1096 and peg.141 and peg.142 and peg.143 and peg.1415 and peg.1763 and peg.186 and peg.187 and peg.1199 and peg.815 and peg.4997 and peg.1172 and peg.1013 and peg.1168 and peg.137 and peg.150 and peg.151 and peg.152 and peg.153 and peg.154 and peg.155 and peg.156 and peg.157 and peg.158 and peg.159 and peg.160 and peg.161 and peg.162 and peg.163 and peg.164 and peg.165 and peg.166 and peg.167 and peg.168 and peg.169 and peg.170 and peg.506 and peg.508) or (peg.105 and peg.146 and peg.147 and peg.1554 and peg.1555 and peg.1557 and peg.1558 and peg.399 and peg.76 and peg.291 and peg.792 and peg.4508 and peg.1180 and peg.2637 and peg.4533 and peg.2103 and peg.2104 and peg.2105 and peg.2106 and peg.98 and peg.1138 and peg.5020 and peg.1147 and peg.1159 and peg.1419 and peg.5000 and peg.5002 and peg.46 and peg.55 and peg.130 and peg.131 and peg.176 and peg.177 and peg.178 and peg.179 and peg.181 and peg.1096 and peg.141 and peg.142 and peg.143 and peg.1415 and peg.1763 and peg.186 and peg.187 and peg.1199 and peg.815 and peg.4997 and peg.1172 and peg.1013 and peg.1168 and peg.137 and peg.150 and peg.151 and peg.152 and peg.153 and peg.154 and peg.155 and peg.156 and peg.157 and peg.158 and peg.159 and peg.160 and peg.161 and peg.162 and peg.163 and peg.164 and peg.165 and peg.166 and peg.167 and peg.168 and peg.169 and peg.170 and peg.506 and peg.508) or (peg.3522 and peg.146 and peg.147 and peg.1554 and peg.1555 and peg.1557 and peg.1558 and peg.399 and peg.76 and peg.291 and peg.792 and peg.4508 and peg.1180 and peg.2637 and peg.4533 and peg.2103 and peg.2104 and peg.2105 and peg.2106 and peg.98 and peg.1138 and peg.5020 and peg.1147 and peg.1159 and peg.1419 and peg.5000 and peg.5002 and peg.46 and peg.55 and peg.130 and peg.131 and peg.176 and peg.177 and peg.178 and peg.179 and peg.181 and peg.1096 and peg.141 and peg.142 and peg.143 and peg.1415 and peg.1763 and peg.186 and peg.187 and peg.1199 and peg.815 and peg.4997 and peg.1172 and peg.1013 and peg.1168 and peg.137 and peg.150 and peg.151 and peg.152 and peg.153 and peg.154 and peg.155 and peg.156 and peg.157 and peg.158 and peg.159 and peg.160 and peg.161 and peg.162 and peg.163 and peg.164 and peg.165 and peg.166 and peg.167 and peg.168 and peg.169 and peg.170 and peg.506 and peg.508) or (peg.105 and peg.146 and peg.147 and peg.1554 and peg.1555 and peg.1557 and peg.1558 and peg.399 and peg.76 and peg.3146 and peg.792 and peg.4508 and peg.1180 and peg.2637 and peg.4533 and peg.2103 and peg.2104 and peg.2105 and peg.2106 and peg.98 and peg.1138 and peg.5020 and peg.1147 and peg.1159 and peg.1419 and peg.5000 and peg.5002 and peg.46 and peg.55 and peg.130 and peg.131 and peg.176 and peg.177 and peg.178 and peg.179 and peg.181 and peg.1096 and peg.141 and peg.142 and peg.143 and peg.1415 and peg.1763 and peg.186 and peg.187 and peg.1199 and peg.815 and peg.4997 and peg.1172 and peg.1013 and peg.1168 and peg.137 and peg.150 and peg.151 and peg.152 and peg.153 and peg.154 and peg.155 and peg.156 and peg.157 and peg.158 and peg.159 and peg.160 and peg.161 and peg.162 and peg.163 and peg.164 and peg.165 and peg.166 and peg.167 and peg.168 and peg.169 and peg.170 and peg.506 and peg.508) or (peg.3522 and peg.146 and peg.147 and peg.1554 and peg.1555 and peg.1557 and peg.1558 and peg.399 and peg.76 and peg.3146 and peg.792 and peg.4508 and peg.1180 and peg.2637 and peg.4533 and peg.2103 and peg.2104 and peg.2105 and peg.2106 and peg.98 and peg.1138 and peg.5020 and peg.1147 and peg.1159 and peg.1419 and peg.5000 and peg.5002 and peg.46 and peg.55 and peg.130 and peg.131 and peg.176 and peg.177 and peg.178 and peg.179 and peg.181 and peg.1096 and peg.141 and peg.142 and peg.143 and peg.1415 and peg.1763 and peg.186 and peg.187 and peg.1199 and peg.815 and peg.4997 and peg.1172 and peg.1013 and peg.1168 and peg.137 and peg.150 and peg.151 and peg.152 and peg.153 and peg.154 and peg.155 and peg.156 and peg.157 and peg.158 and peg.159 and peg.160 and peg.161 and peg.162 and peg.163 and peg.164 and peg.165 and peg.166 and peg.167 and peg.168 and peg.169 and peg.170 and peg.506 and peg.508)

2. DNA replication
   => DNA replication  (cytosol)
   Genes: (peg.3143 and peg.4243 and peg.4244 and peg.1136 and peg.4995 and peg.814 and peg.1856 and peg.1857 and peg.1178 and peg.3094 and peg.91 and peg.1 and peg.2 and peg.115 and peg.4867 and peg.846 and peg.1164 and peg.6 and peg.7 and peg.4794) or (peg.4769 and peg.4243 and peg.4244 and peg.1136 and peg.4995 and peg.814 and peg.1856 and peg.1857 and peg.1178 and peg.3094 and peg.91 and peg.1 and peg.2 and peg.115 and peg.4867 and peg.846 and peg.1164 and peg.6 and peg.7 and peg.4794) or (peg.3143 and peg.4243 and peg.4244 and peg.1136 and peg.4995 and peg.814 and peg.1856 and peg.1857 and peg.1178 and peg.3094 and peg.91 and peg.1 and peg.2 and peg.115 and peg.4867 and peg.846 and peg.2136 and peg.6 and peg.7 and peg.4794) or (peg.4769 and peg.4243 and peg.4244 and peg.1136 and peg.4995 and peg.814 and peg.1856 and peg.1857 and peg.1178 and peg.3094 and peg.91 and peg.1 and peg.2 and peg.115 and peg.4867 and peg.846 and peg.2136 and peg.6 and peg.7 and peg.4794) or (peg.3143 and peg.4243 and peg.4244 and peg.1136 and peg.4995 and peg.814 and peg.1856 and peg.1857 and peg.1178 and peg.3094 and peg.91 and peg.1 and peg.2 and peg.115 and peg.4867 and peg.846 and peg.2822 and peg.6 and peg.7 and peg.4794) or (peg.4769 and peg.4243 and peg.4244 and peg.1136 and peg.4995 and peg.814 and peg.1856 and peg.1857 and peg.1178 and peg.3094 and peg.91 and peg.1 and peg.2 and peg.115 and peg.4867 and peg.846 and peg.2822 and peg.6 and peg.7 and peg.4794) or (peg.3143 and peg.4243 and peg.4244 and peg.1136 and peg.4995 and peg.814 and peg.1856 and peg.1857 and peg.1178 and peg.3094 and peg.91 and peg.1 and peg.2 and peg.115 and peg.4867 and peg.846 and peg.4036 and peg.6 and peg.7 and peg.4794) or (peg.4769 and peg.4243 and peg.4244 and peg.1136 and peg.4995 and peg.814 and peg.1856 and peg.1857 and peg.1178 and peg.3094 and peg.91 and peg.1 and peg.2 and peg.115 and peg.4867 and peg.846 and peg.4036 and peg.6 and peg.7 and peg.4794) or (peg.3143 and peg.4243 and peg.4244 and peg.1136 and peg.4995 and peg.814 and peg.1856 and peg.1857 and peg.1178 and peg.3094 and peg.91 and peg.1 and peg.2 and peg.115 and peg.4867 and peg.846 and peg.1164 and peg.6 and peg.7 and peg.5001) or (peg.4769 and peg.4243 and peg.4244 and peg.1136 and peg.4995 and peg.814 and peg.1856 and peg.1857 and peg.1178 and peg.3094 and peg.91 and peg.1 and peg.2 and peg.115 and peg.4867 and peg.846 and peg.1164 and peg.6 and peg.7 and peg.5001) or (peg.3143 and peg.4243 and peg.4244 and peg.1136 and peg.4995 and peg.814 and peg.1856 and peg.1857 and peg.1178 and peg.3094 and peg.91 and peg.1 and peg.2 and peg.115 and peg.4867 and peg.846 and peg.2136 and peg.6 and peg.7 and peg.5001) or (peg.4769 and peg.4243 and peg.4244 and peg.1136 and peg.4995 and peg.814 and peg.1856 and peg.1857 and peg.1178 and peg.3094 and peg.91 and peg.1 and peg.2 and peg.115 and peg.4867 and peg.846 and peg.2136 and peg.6 and peg.7 and peg.5001) or (peg.3143 and peg.4243 and peg.4244 and peg.1136 and peg.4995 and peg.814 and peg.1856 and peg.1857 and peg.1178 and peg.3094 and peg.91 and peg.1 and peg.2 and peg.115 and peg.4867 and peg.846 and peg.2822 and peg.6 and peg.7 and peg.5001) or (peg.4769 and peg.4243 and peg.4244 and peg.1136 and peg.4995 and peg.814 and peg.1856 and peg.1857 and peg.1178 and peg.3094 and peg.91 and peg.1 and peg.2 and peg.115 and peg.4867 and peg.846 and peg.2822 and peg.6 and peg.7 and peg.5001) or (peg.3143 and peg.4243 and peg.4244 and peg.1136 and peg.4995 and peg.814 and peg.1856 and peg.1857 and peg.1178 and peg.3094 and peg.91 and peg.1 and peg.2 and peg.115 and peg.4867 and peg.846 and peg.4036 and peg.6 and peg.7 and peg.5001) or (peg.4769 and peg.4243 and peg.4244 and peg.1136 and peg.4995 and peg.814 and peg.1856 and peg.1857 and peg.1178 and peg.3094 and peg.91 and peg.1 and peg.2 and peg.115 and peg.4867 and peg.846 and peg.4036 and peg.6 and peg.7 and peg.5001)

3. RNA transcription
   => RNA transcription  (cytosol)
   Genes: (peg.847 and peg.144 and peg.145 and peg.1092 and peg.1171 and peg.1162 and peg.1191 and peg.1872 and peg.5019 and peg.180 and peg.590) or (peg.4906 and peg.144 and peg.145 and peg.1092 and peg.1171 and peg.1162 and peg.1191 and peg.1872 and peg.5019 and peg.180 and peg.590) or (peg.847 and peg.144 and peg.145 and peg.1092 and peg.1171 and peg.1162 and peg.1191 and peg.4948 and peg.5019 and peg.180 and peg.590) or (peg.4906 and peg.144 and peg.145 and peg.1092 and peg.1171 and peg.1162 and peg.1191 and peg.4948 and peg.5019 and peg.180 and peg.590)

Subsystem: Macromolecule biosynthesis